Transport, extracellular in Enterococcus faecium EnGen0316
Subsystem of AGORA2 Enterococcus faecium EnGen0316, a genome-scale metabolic model of Enterococcus faecium EnGen0316, version 2.01. It holds 158 reactions and 201 genes.

- 1,2-Diacyl-sn-glycerol (dioctadecanoyl, n-C18:0) [extracellular space] => 1,2-Diacyl-sn-glycerol (dioctadecanoyl, n-C18:0) [cytosol]. 1,2 diacylglycerol transport (extracellular to cytoplasm, n-C18:0), no gene assigned.
- 1,5-Diaminopentane [cytosol] => 1,5-Diaminopentane [extracellular space]. 1,5-Diaminopentane (cadaverine) export, no gene assigned.
- 2-Oxobutanoate [extracellular space] + H+ [extracellular space] <=> 2-Oxobutanoate [cytosol] + H+ [cytosol]. 2-Oxobutanoate transport via proton symport, reversible, no gene assigned.
- Acetaldehyde [extracellular space] <=> Acetaldehyde [cytosol]. Acetaldehyde Reversible Transport, no gene assigned.
- N-acetyl-D-glucosamine [extracellular space] + H+ [extracellular space] => N-acetyl-D-glucosamine [cytosol] + H+ [cytosol]. N-acetylglucosamine transport via proton symport irreversible, no gene assigned.
- N-acetyl-D-glucosamine [extracellular space] + Phosphoenolpyruvate [cytosol] => N-acetyl-D-glucosamine 6-phosphate(2-) [cytosol] + Pyruvate [cytosol]. N-Acetyl-D-glucosamine transport via PEP:Pyr PTS (EC 2.7.1.69), encoded by UKG_RS08390 and unknown gene and (UKG_RS18305 or UKG_RS10775 or UKG_RS09100) and (UKG_RS09100 or UKG_RS18305 or UKG_RS10775).
- (R)-Acetoin [extracellular space] <=> (R)-Acetoin [cytosol]. R acetoin diffusion, no gene assigned.
- Acetate [extracellular space] <=> Acetate [cytosol]. acetate transporter, no gene assigned.
- Adenosine [extracellular space] + H+ [extracellular space] <=> Adenosine [cytosol] + H+ [cytosol]. Adenosine Transport Cnt3, no gene assigned.
- Adenosylcobalamin [extracellular space] + ATP [cytosol] + H2O [cytosol] => Adenosylcobalamin [cytosol] + ADP [cytosol] + H+ [cytosol] + phosphate [cytosol]. Adenosylcobalamin transport via ABC system, encoded by 1158647.3.2327_58.peg.
- L-alanyl-L-aspartate [extracellular space] + ATP [cytosol] + H2O [cytosol] => ADP [cytosol] + L-alanyl-L-aspartate [cytosol] + H+ [cytosol] + phosphate [cytosol]. L-alanyl-L-aspartate transport via ABC system, encoded by (UKG_RS12680 or UKG_RS04460) or (UKG_RS04470 or UKG_RS12670) or (UKG_RS04455 or UKG_RS12675) or (UKG_RS04475 or UKG_RS12655).
- L-alanyl-L-glutamine [extracellular space] + ATP [cytosol] + H2O [cytosol] => ADP [cytosol] + L-alanyl-L-glutamine [cytosol] + H+ [cytosol] + phosphate [cytosol]. L-alanyl-L-glutamine transport via ABC system, encoded by (UKG_RS04460 or UKG_RS12680) or (UKG_RS12670 or UKG_RS04470) or (UKG_RS04455 or UKG_RS12675) or (UKG_RS12655 or UKG_RS04475).
- L-alanyl-L-glutamate [extracellular space] + ATP [cytosol] + H2O [cytosol] => ADP [cytosol] + L-alanyl-L-glutamate [cytosol] + H+ [cytosol] + phosphate [cytosol]. L-alanyl-L-glutamate transport via ABC system, encoded by (UKG_RS04460 or UKG_RS12680) or (UKG_RS04470 or UKG_RS12670) or (UKG_RS04455 or UKG_RS12675) or (UKG_RS12655 or UKG_RS04475).
- L-alanylglycine [extracellular space] + ATP [cytosol] + H2O [cytosol] => ADP [cytosol] + L-alanylglycine [cytosol] + H+ [cytosol] + phosphate [cytosol]. L-alanylglycine transport via ABC system, encoded by (UKG_RS04460 or UKG_RS12680) or (UKG_RS12670 or UKG_RS04470) or (UKG_RS04455 or UKG_RS12675) or (UKG_RS04475 or UKG_RS12655).
- L-alanyl-L-histidine [extracellular space] + ATP [cytosol] + H2O [cytosol] => ADP [cytosol] + L-alanyl-L-histidine [cytosol] + H+ [cytosol] + phosphate [cytosol]. L-alanyl-L-histidine transport via ABC system, encoded by (UKG_RS04460 or UKG_RS12680) or (UKG_RS12670 or UKG_RS04470) or (UKG_RS12675 or UKG_RS04455) or (UKG_RS04475 or UKG_RS12655).
- L-alanyl-L-leucine [extracellular space] + ATP [cytosol] + H2O [cytosol] => ADP [cytosol] + L-alanyl-L-leucine [cytosol] + H+ [cytosol] + phosphate [cytosol]. L-alanyl-L-leucine transport via ABC system, encoded by (UKG_RS04460 or UKG_RS12680) or (UKG_RS12670 or UKG_RS04470) or (UKG_RS04455 or UKG_RS12675) or (UKG_RS12655 or UKG_RS04475).
- L-alanine [extracellular space] <=> L-alanine [cytosol]. Transport of Alanine via Pat4, encoded by 1158647.3.173.peg or 1158647.3.363.peg or 1158647.3.658.peg.
- L-alanyl-L-threonine [extracellular space] + ATP [cytosol] + H2O [cytosol] => ADP [cytosol] + L-alanyl-L-threonine [cytosol] + H+ [cytosol] + phosphate [cytosol]. L-alanyl-L-threonine transport via ABC system, encoded by (UKG_RS12680 or UKG_RS04460) or (UKG_RS04470 or UKG_RS12670) or (UKG_RS12675 or UKG_RS04455) or (UKG_RS04475 or UKG_RS12655).
- Arbutin [extracellular space] + Phosphoenolpyruvate [cytosol] => Arbutin 6-phosphate [cytosol] + Pyruvate [cytosol]. arbutin transport via PEP:Pyr PTS, encoded by unknown gene and (UKG_RS05740 or UKG_RS06865 or UKG_RS14200 or UKG_RS06740 or UKG_RS10335) and (UKG_RS14200 or UKG_RS06865 or UKG_RS05740 or UKG_RS06740 or UKG_RS10335) and (UKG_RS14200 or UKG_RS06865 or UKG_RS05740 or UKG_RS06740 or UKG_RS10335) and UKG_RS08390.
- L-arabinose [extracellular space] + ATP [cytosol] + H2O [cytosol] => ADP [cytosol] + L-arabinose [cytosol] + H+ [cytosol] + phosphate [cytosol]. L-arabinose transport via ABC system (EC 3.6.3.17), encoded by (UKG_RS11505 and UKG_RS11510 and UKG_RS11500) or UKG_RS12730 or UKG_RS17385 or UKG_RS17380 or UKG_RS17375.
- L-arabinose [extracellular space] + H+ [extracellular space] <=> L-arabinose [cytosol] + H+ [cytosol]. L-arabinose transport via proton symport, encoded by UKG_RS12360.
- L-arginine [extracellular space] + H+ [extracellular space] => L-arginine [cytosol] + H+ [cytosol]. L arginine transport in via proton symport, no gene assigned.
- L-arginine [extracellular space] + Ornithine [cytosol] <=> L-arginine [cytosol] + Ornithine [extracellular space]. Y+Lat2 Utilized Transport, encoded by 1158647.3.2644.peg or 1158647.3.574.peg or 1158647.3.668.peg.
- Arsenobetaine [extracellular space] + ATP [cytosol] + H2O [cytosol] => ADP [cytosol] + Arsenobetaine [cytosol] + H+ [cytosol] + phosphate [cytosol]. arsenobetaine transport in via ABC system, encoded by UKG_RS12150 and UKG_RS12150 and UKG_RS12145.
- ATP [cytosol] + Biotin [extracellular space] + H2O [cytosol] => ADP [cytosol] + Biotin [cytosol] + H+ [cytosol] + phosphate [cytosol]. Biotin transport via ABC system, encoded by 1158647.3.148_16.peg.
- calcium(2+) [extracellular space] + H+ [cytosol] => calcium(2+) [cytosol] + H+ [extracellular space]. Calcium transport via proton antiport, irreversible, no gene assigned.
- ATP [cytosol] + Cadmium [cytosol] + H2O [cytosol] => ADP [cytosol] + Cadmium [extracellular space] + H+ [cytosol] + phosphate [cytosol]. cadmium transport out via ABC system (EC 3.6.3.3, 3.6.3.46), encoded by UKG_RS17230 or UKG_RS14505 or UKG_RS14530 or UKG_RS14535 or UKG_RS08530.
- Cadmium [cytosol] + H+ [extracellular space] + potassium [extracellular space] <=> Cadmium [extracellular space] + H+ [cytosol] + potassium [cytosol]. cadmium transport out via antiport, reversible, encoded by UKG_RS08295.
- potassium [extracellular space] <=> potassium [cytosol]. potassium transport via uniport reversible (facilitated diffusion), no gene assigned.
- H+ [extracellular space] + potassium [cytosol] => H+ [cytosol] + potassium [extracellular space]. potassium proton antiporter irreversible, encoded by (UKG_RS13725 or UKG_RS12510) or UKG_RS08275.
- H+ [extracellular space] + potassium [extracellular space] + Zinc [cytosol] <=> H+ [cytosol] + potassium [cytosol] + Zinc [extracellular space]. Zinc transport out via antiport, encoded by UKG_RS08295.
- ATP [cytosol] + H2O [cytosol] + Zinc [extracellular space] => ADP [cytosol] + H+ [cytosol] + phosphate [cytosol] + Zinc [cytosol]. zinc transport via ABC system (EC 3.6.3.5), encoded by UKG_RS10985 and UKG_RS10990 and UKG_RS10980.
- cellobiose [extracellular space] + Phosphoenolpyruvate [cytosol] => 6-Phospho-beta-D-glucosyl-(1,4)-D-glucose [cytosol] + Pyruvate [cytosol]. cellobiose transport via PEPPyr PTS, encoded by ((UKG_RS11465 or UKG_RS05520 or UKG_RS07780) and (UKG_RS05505 or UKG_RS18160 or UKG_RS18290 or UKG_RS07785 or UKG_RS12265 or UKG_RS11475 or UKG_RS18380)) or (UKG_RS13985 or UKG_RS11455 or UKG_RS07775 or UKG_RS05515).
- ATP [cytosol] + L-cysteinylglycine [extracellular space] + H2O [cytosol] => ADP [cytosol] + L-cysteinylglycine [cytosol] + H+ [cytosol] + phosphate [cytosol]. L-cysteinylglycine transport via ABC system, encoded by (UKG_RS04460 or UKG_RS12680) or (UKG_RS04470 or UKG_RS12670) or (UKG_RS12675 or UKG_RS04455) or (UKG_RS12655 or UKG_RS04475).
- ATP [cytosol] + Choline [extracellular space] + H2O [cytosol] => ADP [cytosol] + Choline [cytosol] + H+ [cytosol] + phosphate [cytosol]. choline transport via ABC system, encoded by UKG_RS04920 and UKG_RS04915 and UKG_RS04930 and UKG_RS04925.
- Choline [extracellular space] + H+ [extracellular space] <=> Choline [cytosol] + H+ [cytosol]. choline transport via proton symport, reversible, encoded by UKG_RS12520.
- ATP [cytosol] + Choline sulfate [extracellular space] + H2O [cytosol] => ADP [cytosol] + Choline sulfate [cytosol] + H+ [cytosol] + phosphate [cytosol]. Choline ABC transport, encoded by UKG_RS04915 and UKG_RS04930 and UKG_RS04920 and UKG_RS04925.
- CO2 [extracellular space] <=> CO2 [cytosol]. CO2 Transporter via Diffusion, no gene assigned.
- Co2+ [cytosol] <=> Co2+ [extracellular space]. cobalt transport in/out via permease (no H+), encoded by UKG_RS07655.
- ATP [cytosol] + L-Carnitine [extracellular space] + H2O [cytosol] => ADP [cytosol] + L-Carnitine [cytosol] + H+ [cytosol] + phosphate [cytosol]. L-carnitine transport via ABC system, encoded by UKG_RS04925 and UKG_RS04915 and UKG_RS04920 and UKG_RS04930.
- ATP [cytosol] + crotonobetaine [extracellular space] + H2O [cytosol] => ADP [cytosol] + crotonobetaine [cytosol] + H+ [cytosol] + phosphate [cytosol]. Crotono-betaine ABC transport, encoded by UKG_RS12150 and UKG_RS12150 and UKG_RS12145.
- D-alanine [extracellular space] + H+ [extracellular space] <=> D-alanine [cytosol] + H+ [cytosol]. D-Alanine Transport via Proton Symport, encoded by (UKG_RS04710 or UKG_RS05585) or (unknown gene and (UKG_RS04710 or UKG_RS05585)).
- ATP [cytosol] + Gemcitabine [extracellular space] + H2O [cytosol] => ADP [cytosol] + Gemcitabine [cytosol] + H+ [cytosol] + phosphate [cytosol]. Gemcitabine (2,2-difluorodeoxycytidine) Purine nucleoside ABC transporter, no gene assigned.
- 2,2-Difluorodeoxyuridine [cytosol] => 2,2-Difluorodeoxyuridine [extracellular space]. 2,2-Difluorodeoxyuridine export, no gene assigned.
- L-dopa [extracellular space] + Dopamine [cytosol] <=> L-dopa [cytosol] + Dopamine [extracellular space]. L-Dopa/Dopamine antiport, encoded by 1158647.3.362.peg or 1158647.3.430.peg.
- L-dopa [extracellular space] + Dopamine [cytosol] + H+ [cytosol] + Sodium [extracellular space] <=> L-dopa [cytosol] + Dopamine [extracellular space] + H+ [extracellular space] + Sodium [cytosol]. L-Dopa/Dopamine antiport via Na+ and proton, encoded by 1158647.3.431.peg.
- ATP [cytosol] + 2-deoxy-D-ribose [extracellular space] + H2O [cytosol] => ADP [cytosol] + 2-deoxy-D-ribose [cytosol] + H+ [cytosol] + phosphate [cytosol]. Deoxyribose transport via ABC system, encoded by unknown genes and UKG_RS06090 and unknown gene.
- H+ [extracellular space] + D-serine [extracellular space] <=> H+ [cytosol] + D-serine [cytosol]. d_Serine transport via proton symport, encoded by UKG_RS05585 or UKG_RS04710.
- H+ [extracellular space] + D-lactate [extracellular space] <=> H+ [cytosol] + D-lactate [cytosol]. D-Lactate Transport via Proton Symport, no gene assigned.
- Ethanol [extracellular space] + H+ [extracellular space] <=> Ethanol [cytosol] + H+ [cytosol]. ethanol reversible transport via proton symport, no gene assigned.
- ATP [cytosol] + Fe2+ [extracellular space] + H2O [cytosol] => ADP [cytosol] + Fe2+ [cytosol] + H+ [cytosol] + phosphate [cytosol]. iron (II) transport via ABC system, encoded by feoB or UKG_RS12130.
- ATP [cytosol] + Fe3+ [extracellular space] + H2O [cytosol] => ADP [cytosol] + Fe3+ [cytosol] + H+ [cytosol] + phosphate [cytosol]. iron (III) transport via ABC system (EC 3.6.3.30), no gene assigned.
- ATP [cytosol] + Ferrichrome [extracellular space] + H2O [cytosol] => ADP [cytosol] + Ferrichrome [cytosol] + H+ [cytosol] + phosphate [cytosol]. Ferrichrome transport via ABC module, encoded by UKG_RS04530 and UKG_RS04515 and UKG_RS04525.
- Formate [extracellular space] + H+ [extracellular space] <=> Formate [cytosol] + H+ [cytosol]. formate transport in via proton symport, encoded by UKG_RS04605.
- D-Fructose [extracellular space] + Phosphoenolpyruvate [cytosol] => D-Fructose 1-phosphate [cytosol] + Pyruvate [cytosol]. D-fructose transport via PEP:Pyr PTS, encoded by unknown gene and (UKG_RS15510 or UKG_RS07345 or UKG_RS07350) and UKG_RS08390 and (UKG_RS15510 or UKG_RS07350) and (UKG_RS15510 or UKG_RS07350).
- D-Fructose [extracellular space] <=> D-Fructose [cytosol]. Transport of D-Fructose via Uniport, no gene assigned.
- galactitol [extracellular space] + Phosphoenolpyruvate [cytosol] => Galactitol 1-phosphate [cytosol] + Pyruvate [cytosol]. Galactitol transport via PEP:Pyr PTS, encoded by unknown gene and (UKG_RS05300 or UKG_RS09530 or UKG_RS18190) and (UKG_RS18195 or UKG_RS05295 or UKG_RS09525) and (UKG_RS09535 or UKG_RS05290) and UKG_RS08390.
- ATP [cytosol] + D-Galactose [extracellular space] + H2O [cytosol] => ADP [cytosol] + D-Galactose [cytosol] + H+ [cytosol] + phosphate [cytosol]. D-galactose transport via ABC system (EC 3.6.3.17), no gene assigned.
- D-Galactose [extracellular space] <=> D-Galactose [cytosol]. Galactose Transport (Uniport), no gene assigned.
- D-Galactose [extracellular space] + 2 H+ [extracellular space] => D-Galactose [cytosol] + 2 H+ [cytosol]. D-Galactose Transport via Proton Symport, encoded by UKG_RS12360.
- D-Glucosamine [extracellular space] + Phosphoenolpyruvate [cytosol] => D-Glucosamine 6-phosphate [cytosol] + Pyruvate [cytosol]. D-glucosamine transport via PEP:Pyr PTS, encoded by UKG_RS08390 and unknown gene.
- ATP [cytosol] + gamma-butyrobetaine [extracellular space] + H2O [cytosol] => ADP [cytosol] + gamma-butyrobetaine [cytosol] + H+ [cytosol] + phosphate [cytosol]. gbbtn[c] ABC transport, encoded by UKG_RS12150 and UKG_RS12150 and UKG_RS12145.
- ATP [cytosol] + D-glucose [extracellular space] + H2O [cytosol] => ADP [cytosol] + D-glucose [cytosol] + H+ [cytosol] + phosphate [cytosol]. D-glucose transport via ABC system (EC 3.6.3.17), encoded by (UKG_RS11510 and UKG_RS11500 and UKG_RS11505) or UKG_RS12730.
- D-glucose [extracellular space] + Phosphoenolpyruvate [cytosol] => D-Glucose 6-phosphate [cytosol] + Pyruvate [cytosol]. D-glucose transport via PEP:Pyr PTS, encoded by unknown genes and UKG_RS08390 and unknown gene) or ((UKG_RS05935 or UKG_RS10345) and (UKG_RS05935 or UKG_RS10345)).
- ATP [cytosol] + L-glutamine [extracellular space] + H2O [cytosol] => ADP [cytosol] + L-glutamine [cytosol] + H+ [cytosol] + phosphate [cytosol]. L-glutamine transport via ABC system (EC 3.6.3.21), encoded by unknown gene and UKG_RS17060 and unknown gene.
- 4-Aminobutanoate [cytosol] + L-glutamate [extracellular space] <=> 4-Aminobutanoate [extracellular space] + L-glutamate [cytosol]. 4-aminobutyrate/glutamate antiport, encoded by UKG_RS16200 or UKG_RS16160.
- ATP [cytosol] + Glycyl-L-asparagine [extracellular space] + H2O [cytosol] => ADP [cytosol] + Glycyl-L-asparagine [cytosol] + H+ [cytosol] + phosphate [cytosol]. Glycyl-L-asparagine transport via ABC system, encoded by (UKG_RS04460 or UKG_RS12680) or (UKG_RS04470 or UKG_RS12670) or (UKG_RS12675 or UKG_RS04455) or (UKG_RS12655 or UKG_RS04475).
- ATP [cytosol] + Glycyl-L-aspartate [extracellular space] + H2O [cytosol] => ADP [cytosol] + Glycyl-L-aspartate [cytosol] + H+ [cytosol] + phosphate [cytosol]. Glycyl-L-aspartate transport via ABC system, encoded by (UKG_RS04460 or UKG_RS12680) or (UKG_RS12670 or UKG_RS04470) or (UKG_RS12675 or UKG_RS04455) or (UKG_RS04475 or UKG_RS12655).
- ATP [cytosol] + glycine betaine [extracellular space] + H2O [cytosol] => ADP [cytosol] + glycine betaine [cytosol] + H+ [cytosol] + phosphate [cytosol]. Glycine betaine transport via ABC system, encoded by (UKG_RS12150 and UKG_RS12150 and UKG_RS12145) or UKG_RS17675 or UKG_RS17680 or UKG_RS12145.
- ATP [cytosol] + Gly-Cys [extracellular space] + H2O [cytosol] => ADP [cytosol] + Gly-Cys [cytosol] + H+ [cytosol] + phosphate [cytosol]. Gly-Cys ABC transporter, encoded by (UKG_RS04460 or UKG_RS12680) or (UKG_RS12670 or UKG_RS04470) or (UKG_RS12675 or UKG_RS04455) or (UKG_RS12655 or UKG_RS04475).
- Glycerol [cytosol] <=> Glycerol [extracellular space]. Glycerol Transport via Channel, encoded by UKG_RS04560 or UKG_RS05785.
- ATP [cytosol] + Glycyl-L-glutamine [extracellular space] + H2O [cytosol] => ADP [cytosol] + Glycyl-L-glutamine [cytosol] + H+ [cytosol] + phosphate [cytosol]. Glycyl-L-glutamine transport via ABC system, encoded by (UKG_RS12680 or UKG_RS04460) or (UKG_RS12670 or UKG_RS04470) or (UKG_RS04455 or UKG_RS12675) or (UKG_RS04475 or UKG_RS12655).
- ATP [cytosol] + Glycyl-L-glutamate [extracellular space] + H2O [cytosol] => ADP [cytosol] + Glycyl-L-glutamate [cytosol] + H+ [cytosol] + phosphate [cytosol]. Glycyl-L-glutamate transport via ABC system, encoded by (UKG_RS04460 or UKG_RS12680) or (UKG_RS04470 or UKG_RS12670) or (UKG_RS12675 or UKG_RS04455) or (UKG_RS04475 or UKG_RS12655).
- Glycylleucine [extracellular space] + H+ [extracellular space] => Glycylleucine [cytosol] + H+ [cytosol]. Transport of Glycylleucine by the Apical Pept1 Amino Acid Transporters, encoded by (UKG_RS12680 or UKG_RS04460) or (UKG_RS12670 or UKG_RS04470) or (UKG_RS04455 or UKG_RS12675) or (UKG_RS04475 or UKG_RS12655).
- ATP [cytosol] + Glycyl-L-methionine [extracellular space] + H2O [cytosol] => ADP [cytosol] + Glycyl-L-methionine [cytosol] + H+ [cytosol] + phosphate [cytosol]. Glycyl-L-methionine transport via ABC system, encoded by (UKG_RS12680 or UKG_RS04460) or (UKG_RS12670 or UKG_RS04470) or (UKG_RS04455 or UKG_RS12675) or (UKG_RS04475 or UKG_RS12655).
- ATP [cytosol] + Glycylphenylalanine [extracellular space] + H2O [cytosol] => ADP [cytosol] + Glycylphenylalanine [cytosol] + H+ [cytosol] + phosphate [cytosol]. Glycyl-L-phenylalanine transport via ABC system, encoded by (UKG_RS04460 or UKG_RS12680) or (UKG_RS12670 or UKG_RS04470) or (UKG_RS04455 or UKG_RS12675) or (UKG_RS04475 or UKG_RS12655).
- ATP [cytosol] + Glycylproline [extracellular space] + H2O [cytosol] => ADP [cytosol] + Glycylproline [cytosol] + H+ [cytosol] + phosphate [cytosol]. Glycyl-L-proline transport via ABC system, encoded by (UKG_RS04460 or UKG_RS12680) or (UKG_RS04470 or UKG_RS12670) or (UKG_RS12675 or UKG_RS04455) or (UKG_RS04475 or UKG_RS12655).
- ATP [cytosol] + Glycyl-L-tyrosine [extracellular space] + H2O [cytosol] => ADP [cytosol] + Glycyl-L-tyrosine [cytosol] + H+ [cytosol] + phosphate [cytosol]. Glycyl-L-tyrosine transport via ABC system, encoded by (UKG_RS04460 or UKG_RS12680) or (UKG_RS12670 or UKG_RS04470) or (UKG_RS12675 or UKG_RS04455) or (UKG_RS12655 or UKG_RS04475).
- Glycine [extracellular space] + H+ [extracellular space] <=> Glycine [cytosol] + H+ [cytosol]. Glycine Reversible Transport via Proton Symport, encoded by 1158647.3.173_7.peg or 1158647.3.363_7.peg or 1158647.3.658_7.peg.
- H2O [extracellular space] <=> H2O [cytosol]. H2O Transport via Diffusion, no gene assigned.
- ATP [cytosol] + H2O [cytosol] + Protoheme [extracellular space] => ADP [cytosol] + H+ [cytosol] + Protoheme [cytosol] + phosphate [cytosol]. Heme transport via ABC system (EC 3.6.3.41), no gene assigned.
- ATP [cytosol] + H2O [cytosol] + Hg2+ [cytosol] => ADP [cytosol] + H+ [cytosol] + Hg2+ [extracellular space] + phosphate [cytosol]. Mercury (Hg+2) ABC transporter, encoded by UKG_RS14530 or UKG_RS14505 or UKG_RS14535 or UKG_RS08530 or UKG_RS17230.
- L-histidine [cytosol] <=> L-histidine [extracellular space]. Transport of L-Histidine by Y+ Transporter, encoded by 1158647.3.517_16.peg.
- 4-Amino-5-hydroxymethyl-2-methylpyrimidine [extracellular space] + ATP [cytosol] + H2O [cytosol] => 4-Amino-5-hydroxymethyl-2-methylpyrimidine [cytosol] + ADP [cytosol] + H+ [cytosol] + phosphate [cytosol]. Hydroxymethylpyrimidine transport via ABC, encoded by 1158647.3.2338.peg.
- Hypoxanthine [extracellular space] <=> Hypoxanthine [cytosol]. Hypoxanthine Transport, encoded by UKG_RS08560 or UKG_RS05720.
- H+ [extracellular space] + L-isoleucine [extracellular space] <=> H+ [cytosol] + L-isoleucine [cytosol]. L-isoleucine reversible transport via proton symport, encoded by UKG_RS04700 or UKG_RS14255.
- L-isoleucine [extracellular space] + Sodium [extracellular space] => L-isoleucine [cytosol] + Sodium [cytosol]. Transport of L-Isoleucine  via Sodium Symport, encoded by 1158647.3.171_27.peg.
- H+ [extracellular space] + Lactulose [extracellular space] <=> H+ [cytosol] + Lactulose [cytosol]. Lactulose transport via proton symport, no gene assigned.
- Lactose [extracellular space] + Phosphoenolpyruvate [cytosol] => Lactose 6-phosphate [cytosol] + Pyruvate [cytosol]. Lactose transport via PEP:Pyr PTS (EC 2.8.3.1), encoded by UKG_RS04125 or UKG_RS04120 or UKG_RS04125.
- ATP [cytosol] + H2O [cytosol] + Lactose [extracellular space] => ADP [cytosol] + H+ [cytosol] + Lactose [cytosol] + phosphate [cytosol]. lactose transport via ABC system (import), encoded by unknown gene and UKG_RS06455 and unknown gene.
- H+ [extracellular space] + L-leucine [extracellular space] <=> H+ [cytosol] + L-leucine [cytosol]. L-leucine reversible transport via proton symport, encoded by UKG_RS14255 or UKG_RS04700.
- L-leucine [extracellular space] + Sodium [extracellular space] => L-leucine [cytosol] + Sodium [cytosol]. Transport of L-Leucine via Sodium Symport, encoded by 1158647.3.171_27.peg.
- H+ [extracellular space] + L-lysine [extracellular space] <=> H+ [cytosol] + L-lysine [cytosol]. L-lysine reversible transport via proton symport, encoded by 1158647.3.174_25.peg or 1158647.3.175_23_24.peg or 1158647.3.175_23_24.peg.
- H+ [extracellular space] + L-lactate [extracellular space] <=> H+ [cytosol] + L-lactate [cytosol]. L-Lactate Reversible Transport via Proton Symport, no gene assigned.
- ATP [cytosol] + H2O [cytosol] + Maltohexaose [extracellular space] => ADP [cytosol] + H+ [cytosol] + Maltohexaose [cytosol] + phosphate [cytosol]. maltohexaose transport via ABC system, encoded by UKG_RS16345 or (UKG_RS16350 or UKG_RS12335) or UKG_RS16340.
- ATP [cytosol] + H2O [cytosol] + maltotriose [extracellular space] => ADP [cytosol] + H+ [cytosol] + maltotriose [cytosol] + phosphate [cytosol]. Maltotriose transport via ABC system (EC 3.6.3), encoded by UKG_RS16345 and (UKG_RS12335 or UKG_RS16350) and UKG_RS16340 and unknown gene.
- ATP [cytosol] + H2O [cytosol] + Maltose [extracellular space] => ADP [cytosol] + H+ [cytosol] + Maltose [cytosol] + phosphate [cytosol]. maltose transport via ABC system (EC 3.6.3.19), encoded by (UKG_RS11505 and UKG_RS11510 and UKG_RS11500) or UKG_RS12730 or (UKG_RS06455 and unknown genes or (UKG_RS16340 and (UKG_RS16350 or UKG_RS12335) and UKG_RS16345).
- Maltose [extracellular space] + Phosphoenolpyruvate [cytosol] => Maltose 6-phosphate [cytosol] + Pyruvate [cytosol]. maltose transport via PEP:Pyr PTS, encoded by (UKG_RS10345 or UKG_RS05935) and unknown gene and UKG_RS08390 and (UKG_RS05935 or UKG_RS10345).
- ATP [cytosol] + H2O [cytosol] + mannotriose (beta-1,4) [extracellular space] => ADP [cytosol] + H+ [cytosol] + mannotriose (beta-1,4) [cytosol] + phosphate [cytosol]. mannotriose transport via ABC transporter, no gene assigned.
- ATP [cytosol] + H2O [cytosol] + D-Mannose [extracellular space] => ADP [cytosol] + H+ [cytosol] + D-Mannose [cytosol] + phosphate [cytosol]. mannose transport via ABC transporter, no gene assigned.
- D-Mannose [extracellular space] + Phosphoenolpyruvate [cytosol] => D-Mannose 6-phosphate [cytosol] + Pyruvate [cytosol]. D-mannose transport via PEP:Pyr PTS, encoded by (UKG_RS07250 or UKG_RS10380 or UKG_RS07580 or UKG_RS12785) or ((UKG_RS07570 or UKG_RS10365 or UKG_RS12770) and unknown gene and (UKG_RS12775 or UKG_RS07240 or UKG_RS07570 or UKG_RS10370 or UKG_RS07565) and (UKG_RS12780 or UKG_RS07575 or UKG_RS10375 or UKG_RS07245) and UKG_RS08390).
- ATP [cytosol] + H2O [cytosol] + L-methionyl-L-alanine [extracellular space] => ADP [cytosol] + H+ [cytosol] + L-methionyl-L-alanine [cytosol] + phosphate [cytosol]. L-methionyl-L-alanine transport via ABC system, encoded by (UKG_RS04460 or UKG_RS12680) or (UKG_RS04470 or UKG_RS12670) or (UKG_RS04455 or UKG_RS12675) or (UKG_RS04475 or UKG_RS12655).
- ATP [cytosol] + H2O [cytosol] + D-Methionine [extracellular space] => ADP [cytosol] + H+ [cytosol] + D-Methionine [cytosol] + phosphate [cytosol]. D-methionine transport via ABC system, encoded by (E6A31_RS02755 or E6A31_RS02460 or UKG_RS06960 or UKG_RS06670) and (UKG_RS06665 or UKG_RS06955) and unknown gene.
- ATP [cytosol] + H2O [cytosol] + L-Methionine Sulfoxide [extracellular space] => ADP [cytosol] + H+ [cytosol] + L-Methionine Sulfoxide [cytosol] + phosphate [cytosol]. L-methionine S-oxide transport via ABC system, encoded by unknown gene and (UKG_RS06955 or UKG_RS06665) and (UKG_RS06670 or E6A31_RS02460 or E6A31_RS02755 or UKG_RS06960).
- ATP [cytosol] + H2O [cytosol] + L-methionine-R-sulfoxide [extracellular space] => ADP [cytosol] + H+ [cytosol] + L-methionine-R-sulfoxide [cytosol] + phosphate [cytosol]. L-methionine R-oxide transport via ABC system, encoded by (UKG_RS06670 or UKG_RS06960 or E6A31_RS02460 or E6A31_RS02755) and (UKG_RS06955 or UKG_RS06665) and unknown gene.
- ATP [cytosol] + H2O [cytosol] + L-methionine [extracellular space] => ADP [cytosol] + H+ [cytosol] + L-methionine [cytosol] + phosphate [cytosol]. L-methionine transport via ABC system, encoded by 1158647.3.1015_23.peg or 1158647.3.2760_23.peg or 1158647.3.591_23.peg or 1158647.3.592_24.peg or 1158647.3.593_25.peg or 1158647.3.651_23.peg or 1158647.3.652_24.peg or 1158647.3.653_25.peg.
- Menaquinone 8 [cytosol] <=> Menaquinone 8 [extracellular space]. Menaquinone Secretion/ Uptake (Menaquinone 8), no gene assigned.
- D-Mannitol [extracellular space] + Phosphoenolpyruvate [cytosol] => D-Mannitol 1-phosphate [cytosol] + Pyruvate [cytosol]. mannitol transport via PEP:Pyr PTS, encoded by (UKG_RS12455 or UKG_RS12480) and (UKG_RS12480 or UKG_RS12455) and UKG_RS08390 and (UKG_RS12465 or UKG_RS12485 or UKG_RS05650) and unknown gene.
- ATP [cytosol] + H2O [cytosol] + Mn2+ [extracellular space] => ADP [cytosol] + H+ [cytosol] + Mn2+ [cytosol] + phosphate [cytosol]. manganese transport via ABC system (EC 3.6.3.35), encoded by unknown gene and (UKG_RS10405 or UKG_RS06320) and (UKG_RS06325 or UKG_RS10415) and (UKG_RS10420 or UKG_RS06330).
- H+ [extracellular space] + Mn2+ [extracellular space] => H+ [cytosol] + Mn2+ [cytosol]. manganese transport in via proton symport, encoded by UKG_RS14175.
- Menaquinone 7 [cytosol] => Menaquinone 7 [extracellular space]. Menaquinone 7 secretion, no gene assigned.
- ATP [cytosol] + H2O [cytosol] + Nicotinate [extracellular space] => ADP [cytosol] + H+ [cytosol] + Nicotinate [cytosol] + phosphate [cytosol]. Nicotinic acid transport in via ABC transporter, encoded by 1158647.3.1555.peg.
- H+ [extracellular space] + Sodium [cytosol] <=> H+ [cytosol] + Sodium [extracellular space]. Sodium Proton Antiporter (H:Na Is 1:1), encoded by (UKG_RS16255 or UKG_RS17885) or ((UKG_RS17885 or UKG_RS16255) and (nhaC or nhaC)).
- Ammonium [extracellular space] <=> Ammonium [cytosol]. Transport of Ammonium ion (EC 3.2.1.18), no gene assigned.
- O2 [extracellular space] => O2 [cytosol]. O2 transport in via diffusion, no gene assigned.
- ATP [cytosol] + H2O [cytosol] + Lead [cytosol] => ADP [cytosol] + H+ [cytosol] + Lead [extracellular space] + phosphate [cytosol]. Lead (Pb+2) ABC transporter, encoded by UKG_RS14505 or UKG_RS14530 or UKG_RS08530 or UKG_RS14535 or UKG_RS17230.
- ATP [cytosol] + H2O [cytosol] + phosphate [extracellular space] => ADP [cytosol] + H+ [cytosol] + 2 phosphate [cytosol]. phosphate transport via ABC system (EC 3.6.3.27), encoded by (UKG_RS14050 or UKG_RS14045) and (UKG_RS14030 or UKG_RS14645) and UKG_RS14040 and UKG_RS14035.
- ATP [cytosol] + H2O [cytosol] + (R)-Pantothenate [extracellular space] => ADP [cytosol] + H+ [cytosol] + phosphate [cytosol] + (R)-Pantothenate [cytosol]. Pantothenate transport via ECF transporter, encoded by 1158647.3.2403.peg or 1158647.3.700.peg.
- ATP [cytosol] + H2O [cytosol] + L-proline [extracellular space] => ADP [cytosol] + H+ [cytosol] + phosphate [cytosol] + L-proline [cytosol]. L-proline transport via ABC system, encoded by UKG_RS17675 or UKG_RS17680.
- ATP [cytosol] + H2O [cytosol] + Putrescine [extracellular space] => ADP [cytosol] + H+ [cytosol] + phosphate [cytosol] + Putrescine [cytosol]. Putrescine-ABC transport (EC 3.6.3.31), encoded by unknown gene and UKG_RS07225 and unknown gene and UKG_RS07220 and UKG_RS07210 and unknown gene and UKG_RS07215.
- ATP [cytosol] + H2O [cytosol] + Ubiquinone-8 [extracellular space] => ADP [cytosol] + H+ [cytosol] + phosphate [cytosol] + Ubiquinone-8 [cytosol]. Ubiquinone-8 uptake via ABC transporter, no gene assigned.
- H+ [extracellular space] + Riboflavin [extracellular space] <=> H+ [cytosol] + Riboflavin [cytosol]. riboflavin transport in via proton symport reversible, encoded by UKG_RS17990.
- ATP [cytosol] + H2O [cytosol] + Riboflavin [extracellular space] => ADP [cytosol] + H+ [cytosol] + phosphate [cytosol] + Riboflavin [cytosol]. Riboflavin Transport (ATP Dependent), encoded by 1158647.3.2646.peg.
- Phosphoenolpyruvate [cytosol] + Salicin [extracellular space] => Pyruvate [cytosol] + Salicin 6-phosphate [cytosol]. salicin transport via PEP:Pyr PTS, encoded by (UKG_RS14200 or UKG_RS06865 or UKG_RS05740 or UKG_RS06740 or UKG_RS10335) and unknown gene and (UKG_RS06740 or UKG_RS10335 or UKG_RS06865 or UKG_RS05740 or UKG_RS14200) and (UKG_RS14200 or UKG_RS05740 or UKG_RS06865 or UKG_RS06740 or UKG_RS10335) and UKG_RS08390.
- Phosphoenolpyruvate [cytosol] + D-glucitol [extracellular space] => Pyruvate [cytosol] + D-Sorbitol 6-phosphate [cytosol]. D sorbitol transport via PEPPyr PTS, encoded by unknown gene and (UKG_RS12405 or UKG_RS15885) and UKG_RS15875 and UKG_RS15870 and UKG_RS08390.
- H+ [extracellular space] + L-serine [extracellular space] <=> H+ [cytosol] + L-serine [cytosol]. L-serine reversible transport via proton symport, encoded by UKG_RS04710 or UKG_RS05585.
- ATP [cytosol] + H2O [cytosol] + Siroheme [extracellular space] => ADP [cytosol] + H+ [cytosol] + phosphate [cytosol] + Siroheme [cytosol]. Siroheme transport via ABC system, no gene assigned.
- H+ [extracellular space] + sulfate [extracellular space] <=> H+ [cytosol] + sulfate [cytosol]. sulfate transport in via proton symport, encoded by UKG_RS07535.
- ATP [cytosol] + H2O [cytosol] + Spermidine [extracellular space] => ADP [cytosol] + H+ [cytosol] + phosphate [cytosol] + Spermidine [cytosol]. spermidine transport via ABC system (EC 3.6.3.31), encoded by UKG_RS07220 and unknown genes and UKG_RS07215 and UKG_RS07210 and UKG_RS07225 and unknown gene.
- H+ [extracellular space] + Succinate [extracellular space] <=> H+ [cytosol] + Succinate [cytosol]. succinate transport via proton symport, no gene assigned.
- Phosphoenolpyruvate [cytosol] + Sucrose [extracellular space] => Pyruvate [cytosol] + Sucrose 6-phosphate [cytosol]. sucrose transport via PEP:Pyr PTS (EC 2.7.1.69), encoded by UKG_RS08390 and (UKG_RS07020 or UKG_RS09055) and (UKG_RS09055 or UKG_RS07020) and unknown gene.
- ATP [cytosol] + H2O [cytosol] + Thiamin [extracellular space] => ADP [cytosol] + H+ [cytosol] + phosphate [cytosol] + Thiamin [cytosol]. thiamine transport via ABC system, encoded by 1158647.3.2577_25.peg or 1158647.3.2578_23.peg or 1158647.3.2579_24.peg.
- H+ [extracellular space] + L-threonine [extracellular space] <=> H+ [cytosol] + L-threonine [cytosol]. L-threonine reversible transport via proton symport, no gene assigned.
- Phosphoenolpyruvate [cytosol] + Trehalose [extracellular space] => Pyruvate [cytosol] + alpha,alpha-Trehalose 6-phosphate [cytosol]. trehalose transport via PEP:Pyr PTS (EC 2.7.1.69), encoded by UKG_RS04660 and UKG_RS08390 and UKG_RS04660 and unknown gene.
- H+ [extracellular space] + L-tryptophan [extracellular space] <=> H+ [cytosol] + L-tryptophan [cytosol]. L-tryptophan reversible transport via proton symport, no gene assigned.
- H+ [extracellular space] + Tyramine [extracellular space] <=> H+ [cytosol] + Tyramine [cytosol]. Tyramine transport in via proton symport reversible, no gene assigned.
- H+ [extracellular space] + L-tyrosine [extracellular space] <=> H+ [cytosol] + L-tyrosine [cytosol]. L-tyrosine reversible transport via proton symport, encoded by 1158647.3.362.peg or 1158647.3.430.peg.
- H+ [extracellular space] + uracil [extracellular space] => H+ [cytosol] + uracil [cytosol]. uracil transport in via proton symport, encoded by UKG_RS16740.
- H+ [extracellular space] + L-valine [extracellular space] <=> H+ [cytosol] + L-valine [cytosol]. L-valine reversible transport via proton symport, encoded by UKG_RS04700 or UKG_RS14255.
- Sodium [extracellular space] + L-valine [extracellular space] => Sodium [cytosol] + L-valine [cytosol]. L-Valine Transport in via Sodium Symport, encoded by 1158647.3.171_27.peg.
- H+ [extracellular space] + Xanthine [extracellular space] => H+ [cytosol] + Xanthine [cytosol]. xanthine transport in via proton symport, encoded by 1158647.3.2547.peg.
- aldehydo-D-xylose [extracellular space] <=> aldehydo-D-xylose [cytosol]. D-Xylose Reversible Transport, encoded by UKG_RS12360.
- Chloride [extracellular space] <=> Chloride [cytosol]. Major Facilitator(MFS) TCDB:2.A.1.14.6, encoded by UKG_RS14430.
- 7-Aminoclonazepam [extracellular space] <=> 7-Aminoclonazepam [cytosol]. 7-Aminoclonazepam transport, reversible, hypothetical reaction, no gene assigned.
- 7-Amino Nitrozepam [extracellular space] <=> 7-Amino Nitrozepam [cytosol]. 7-Amino Nitrozepam transport, reversible, hypothetical reaction, no gene assigned.
- Chloramphenicol [extracellular space] <=> Chloramphenicol [cytosol]. Chloramphenicol transport, reversible, hypothetical reaction, no gene assigned.
- Clonazepam [extracellular space] <=> Clonazepam [cytosol]. Clonazepam transport, reversible, hypothetical reaction, no gene assigned.
- 1,4-Dihydroxy-2-naphthoate [extracellular space] <=> 1,4-Dihydroxy-2-naphthoate [cytosol]. Transport of 1,4-Dihydroxy-2-naphthoate, hypothetical reaction, no gene assigned.
- Nitrosochloramphenicol [extracellular space] <=> Nitrosochloramphenicol [cytosol]. Nitrosochloramphenicol transport, reversible, hypothetical reaction, no gene assigned.
- Nitrazepam, Benzalin, Neozepam [extracellular space] <=> Nitrazepam, Benzalin, Neozepam [cytosol]. Nitrazepam transport, reversible, hypothetical reaction, no gene assigned.
- ATP [cytosol] + Cu2+ [extracellular space] + H2O [cytosol] => ADP [cytosol] + Cu2+ [cytosol] + H+ [cytosol] + phosphate [cytosol]. Copper transport via ABC system (EC 3.6.3.4), encoded by UKG_RS08530 or UKG_RS14535 or UKG_RS14530 or UKG_RS14505 or copB or UKG_RS17230.
- ATP [cytosol] + Cu2+ [cytosol] + H2O [cytosol] => ADP [cytosol] + Cu2+ [extracellular space] + H+ [cytosol] + phosphate [cytosol]. Copper export via ATPase (EC 3.6.3, 3.6.3.4), encoded by UKG_RS17230 or UKG_RS14530 or UKG_RS14505 or UKG_RS14535 or UKG_RS08530 or copB.
- ATP [cytosol] + Folate [cytosol] + H2O [cytosol] => ADP [cytosol] + Folate [extracellular space] + H+ [cytosol] + phosphate [cytosol]. Folate Transport by ABCa11, encoded by 1158647.3.102_27.peg or 1158647.3.103_27.peg or 1158647.3.104_26.peg or 1158647.3.1558_25.peg or 1158647.3.2613_25.peg.
- Folate [extracellular space] + H+ [extracellular space] <=> Folate [cytosol] + H+ [cytosol]. Folate Transport via Proton Symport, no gene assigned.
- ATP [cytosol] + H2O [cytosol] + magnesium [extracellular space] => ADP [cytosol] + H+ [cytosol] + magnesium [cytosol] + phosphate [cytosol]. magnesium transport via ABC system (EC 3.6.3.2), no gene assigned.
- magnesium [cytosol] <=> magnesium [extracellular space]. magnesium transport in/out via permease (no H+), encoded by (E6A31_RS03450 or mgtE or E6A31_RS01125 or WP_002296674.1) or UKG_RS07655.
- ATP [cytosol] + H2O [cytosol] + D-ribose [cytosol] => ADP [cytosol] + H+ [cytosol] + phosphate [cytosol] + D-ribose [extracellular space]. D-ribose transport out via ABC system, encoded by unknown gene and UKG_RS06090 and unknown genes.
- ATP [cytosol] + H2O [cytosol] + D-ribose [extracellular space] => ADP [cytosol] + H+ [cytosol] + phosphate [cytosol] + D-ribose [cytosol]. D-ribose transport via ABC system (EC 3.6.3.17), encoded by unknown gene and UKG_RS06090 and unknown genes.